SRR9205920.asm1 (Gibbons-Lab/2021_microbiome_course_data): Lysine metabolism
Organism: an organism or community that the file does not name
7 reactions and 3 genes.
The model file names no subsystems; reactions are grouped by the subsystem or pathway that their identifiers have in BiGG, VMH, KEGG or MetaCyc, so a group may be only a fragment of its pathway.

1. Cadaverine aminotranferase (DAPAT)
   1,5-Diaminopentane + 2-Oxoglutarate → L-Glutamate + H2O + H+ + Piperideine  (cytosol)

2. 5-aminopentanoate:2-oxoglutarate aminotransferase (APTNAT), EC 2.6.1.48
   5-Aminopentanoate + 2-Oxoglutarate ⇌ L-Glutamate + 5-Oxopentanoate  (cytosol)
   Genes: k141_221_9

3. Glutarate-semialdehyde:NAD+ oxidoreductase (OXPTNDH), EC 1.2.1.20
   H2O + NAD+ + 5-Oxopentanoate ⇌ Glutarate + 2 H+ + NADH  (cytosol)

4. Glutaryl-CoA synthetase (GLCOAS), EC 6.2.1.6
   ATP + CoA + Glutarate → ADP + Glutaryl-CoA mitochondria + Phosphate  (cytosol)
   Genes: k141_136_17

5. Glutaryl CoAdihydrolipoamide S succinyltransferase (GLCOASYNT), EC 2.3.1.61
   S-Glutaryldihydrolipoamide + CoA ⇌ Dihydrolipoamide + Glutaryl-CoA mitochondria  (cytosol)
   Genes: k141_113_4

6. Piperideine dehydrogenase (PPRDNDH), EC 1.5.1
   2 H2O + NAD+ + Piperideine → 5-Aminopentanoate + H+ + NADH  (cytosol)

7. 2 Oxoadipatelipoamde 2 oxidoreductase decarboxylating and acceptor succinylating (OXOADLR), EC 1.2.4.2
   2 Oxoadipate + H+ + Lipoamide → S-Glutaryldihydrolipoamide + CO2  (cytosol)
   Genes: k141_113_4

Genes: k141_221_9, k141_136_17, k141_113_4